Organism: Homo sapiens
Category: Metabolic

Description:
A triglyceride (TG, triacylglycerol, TAG, or triacylglyceride) is an ester derived from glycerol and three fatty acids. Triglycerides are the main constituents of body fat in humans and other animals, as well as vegetable fat. They are also present in the blood to enable the bidirectional transference of adipose fat and blood glucose from the liver, and are a major component of human skin oils. (Wikipedia) De novo biosynthesis of triglycerides is also known as the phosphatidic acid pathway, and it is mainly associated with the liver and adipose tissue. All membrane-localized enzymes are coloured dark green in the image. First, dihydroxyacetone phosphate (or glycerone phosphate) from glycolysis is used by the cytosolic enzyme glycerol-3-phosphate dehydrogenase [NAD(+)] to synthesize sn-glycerol 3-phosphate. Second, the mitochondrial outer membrane enzyme glycerol-3-phosphate acyltransferase esterifies an acyl-group to the sn-1 position of sn-glycerol 3-phosphate to form 1-acyl-sn-glycerol 3-phosphate (lysophosphatidic acid or LPA). The next three steps are localized to the endoplasmic reticulum membrane. The enzyme 1-acyl-sn-glycerol-3-phosphate acyltransferase converts LPA into phosphatidic acid (1,2-diacyl-sn-glycerol 3-phosphate) by esterifying an acyl-group to the sn-2 position of the glycerol backbone. Next, magnesium-dependent phosphatidate phosphatase catalyzes the conversion of phosphatidic acid into diacylglycerol. Last, the enzyme diacylglycerol O-acyltransferase synthesizes triacylglycerol from diacylglycerol and a fatty acyl-CoA.

Proteins:
Glycerol-3-phosphate acyltransferase 1, mitochondrial (GPAM, Q9HCL2); Glycerol-3-phosphate dehydrogenase [NAD(+)], cytoplasmic (GPD1, P21695); 1-acyl-sn-glycerol-3-phosphate acyltransferase alpha (AGPAT1, Q99943); Diacylglycerol O-acyltransferase 1 (DGAT1, O75907); Phosphatidate phosphatase LPIN1 (LPIN1, Q14693)

Metabolites:
Coenzyme A; DG(18:0/20:0/0:0); Dihydroxyacetone phosphate; Eicosanoyl-CoA; Glycerol 3-phosphate; Hydrogen Ion; LPA(18:0/0:0); NAD; NADH; Nervonoyl-CoA; PA(18:0/20:0); Phosphate; Stearoyl-CoA; TG(18:0/20:0/24:1(15Z)); Water

Reactions and transport:
1. NADH + Dihydroxyacetone phosphate + Hydrogen Ion => NAD + Glycerol 3-phosphate; catalysed by Glycerol-3-phosphate dehydrogenase [NAD(+)], cytoplasmic (GPD1)
2. Stearoyl-CoA + Glycerol 3-phosphate => Coenzyme A + LPA(18:0/0:0); catalysed by Glycerol-3-phosphate acyltransferase 1, mitochondrial (GPAM)
3. Eicosanoyl-CoA + LPA(18:0/0:0) => Coenzyme A + PA(18:0/20:0); catalysed by 1-acyl-sn-glycerol-3-phosphate acyltransferase alpha (AGPAT1)
4. PA(18:0/20:0) + Water => DG(18:0/20:0/0:0) + Phosphate; catalysed by Phosphatidate phosphatase LPIN1 (LPIN1)
5. Nervonoyl-CoA + DG(18:0/20:0/0:0) => Coenzyme A + TG(18:0/20:0/24:1(15Z)); catalysed by Diacylglycerol O-acyltransferase 1 (DGAT1)

Linked pathways:
Glycolysis via Dihydroxyacetone phosphate

References:
PMID 18238778, PMID 21873652, PMID 16214399, PMID 8944226, PMID 24549054, PMID 7772607, PMID 14702039, PMID 17974005

Pathway: De Novo Triacylglycerol Biosynthesis TG(18:0/20:0/24:1(15Z)) (SMP0018335, PW019210)